Methionine and cysteine metabolism in Helicobacter pylori F30
Subsystem of AGORA2 Helicobacter pylori F30, a genome-scale metabolic model of Helicobacter pylori F30, version 2.01. It holds 13 reactions and 13 genes.
Reactions are grouped by the subsystem they have in other AGORA2 strains.

reaction | equation | compartment | EC | gene rule | PMID
MCPST: 3-Mercaptopyruvate Sulfurtransferase | hydrogen cyanide + 3-mercaptopyruvate -> H+ + Pyruvate + thiocyanate | cytoplasm | 2.8.1.2 | HPF30_RS06590 or WP_000376760.1 or OW489_RS00610 | -
METSOXR1r: L-methionine-S-oxide reductase, reversible | L-Methionine Sulfoxide + Reduced thioredoxin <-> H2O + L-methionine + Oxidized thioredoxin | cytoplasm | 1.8.4.13, 1.8.4.14 | HPF30_RS05550 | -
METAT: Methionine Adenosyltransferase | ATP + H2O + L-methionine -> S-Adenosyl-L-methionine + phosphate + Diphosphate | cytoplasm | 2.5.1.6 | HPF30_RS05690 | -
AMTH3A3CPT: S-adenosyl-L-methionine:S-adenosyl-L-methionine 3-amino-3-carboxypropyltransferase | 3 S-Adenosyl-L-methionine <-> 3 5-Methylthioadenosine + 4 H+ + Nicotianamine | cytoplasm | - | WP_014535257.1 | -
CYSS3r: cysteine synthase (Thiosulfate) | O-Acetyl-L-serine + Reduced thioredoxin + thiosulfate(2-) <-> Acetate + L-cysteine + H+ + Sulfite + Oxidized thioredoxin | cytoplasm | 2.5.1.47 | WP_014535257.1 | -
CYSDS: Cysteine Desulfhydrase | L-cysteine + H2O -> Hydrogen sulfide + Ammonium + Pyruvate | cytoplasm | 4.4.1.1 | HPF30_RS06135 or WP_001242841.1 | -
CYSS: cysteine synthase | O-Acetyl-L-serine + Hydrogen sulfide -> Acetate + L-cysteine + H+ | cytoplasm | 2.5.1.47 | 866345.4.1255_8.peg | -
HMR_6515: 3-Mercaptopyruvate:Cyanide Sulfurtransferase | 3-mercaptopyruvate + Sulfite -> Pyruvate + thiosulfate(2-) | cytoplasm | 2.8.1.2 | OW489_RS00610 or HPF30_RS06590 or WP_000376760.1 | -
RHCCE: S-ribosylhomocysteine cleavage enzyme | S-Ribosyl-L-homocysteine -> 4,5-dihydroxy-2,3-pentanedione + L-homocysteine | cytoplasm | 4.4.1.21 | WP_000856646.1 or HPF30_RS06130 | -
CYSTS: Cystathionine Beta-Synthase | L-homocysteine + L-serine -> L-cystathionine + H2O | cytoplasm | 4.2.1.22 | 866345.4.1255_8.peg | -
CYSTGL: Cystathionine G-Lyase | L-cystathionine + H2O -> 2-Oxobutanoate + L-cysteine + Ammonium | cytoplasm | 4.4.1.1 | HPF30_RS06135 | -
SERATi: Serine acetyltransferase (EC 2.3.1.30) | Acetyl-CoA + L-serine -> O-Acetyl-L-serine + CoA | cytoplasm | 2.3.1.30 | 866345.4.191_1.peg | -
r0060: L-Serine Ammonia-Lyase Ec:4.3.1.17 | L-serine -> Ammonium + Pyruvate | cytoplasm | 4.3.1.17 | HPF30_RS06015 and HPF30_RS06015 | -

Genes: WP_014535257.1, HPF30_RS06135, WP_001242841.1, 866345.4.1255_8.peg, OW489_RS00610, HPF30_RS06590, WP_000376760.1, HPF30_RS05690, HPF30_RS05550, WP_000856646.1, HPF30_RS06130, 866345.4.191_1.peg, HPF30_RS06015